Atrazine degradation in Aciduliprofundum boonei (strain DSM 19572 / T469)
Subsystem of Path2Models BMID000000141963, a genome-scale metabolic model of Aciduliprofundum boonei (strain DSM 19572 / T469). It holds 1 reaction and 1 gene.
The model assigns no subsystems; reactions are grouped by the KEGG pathway of their KEGG reaction, so a group may be only a fragment of its pathway. Arrows are two-way because the pipeline did not curate directions.

- 3 H(+) + urea-1-carboxylate + H2O <-> 2 CO(2) + 2 NH4(+) in the intracellular. urea-1-carboxylate amidohydrolase (EC 3.5.1.54), encoded by MetaCyc_GJNL_1312_MONOMER.